One subsystem of 246787.0 (lanl/friendlyNets), a genome-scale metabolic model of Bacteroides cellulosilyticus: 9 reactions and 8 genes.
The model file names no subsystems; reactions are grouped by the subsystem or pathway that their identifiers have in BiGG, VMH, KEGG or MetaCyc, so a group may be only a fragment of its pathway.

1. ATP:4-amino-5-hydroxymethyl-2-methylpyrimidine 5-phosphotransferase, EC 2.7.1.49
   Toxopyrimidine + ATP -> 4-Amino-5-phosphomethyl-2-methylpyrimidine + ADP + H+  (cytosol)
   Genes: QUT89784.1

2. ATP:4-amino-2-methyl-5-phosphomethylpyrimidine phosphotransferase, EC 2.7.4.7
   ATP + H+ + 4-Amino-5-phosphomethyl-2-methylpyrimidine -> ADP + 4-Amino-2-methyl-5-diphosphomethylpyrimidine  (cytosol)
   Genes: QUT89784.1

3. 2-methyl-4-amino-5-hydroxymethylpyrimidine-diphosphate:4-methyl-5-(2-phosphoethyl)-thiazole 2-methyl-4-aminopyridine-5-methenyltransferase, EC 2.5.1.3
   4-Methyl-5--2-phosphoethyl-thiazole + 4-Amino-2-methyl-5-diphosphomethylpyrimidine -> Thiamine phosphate + PPi  (cytosol)
   Genes: QUT89802.1

4. ATP:thiamin-phosphate phosphotransferase, EC 2.7.4.16
   ATP + H+ + Thiamine phosphate -> ADP + TPP  (cytosol)
   Genes: QUT90154.1

5. thiamine-phosphate diphosphorylase, EC 2.5.1.3
   2 H+ + 4-Amino-2-methyl-5-diphosphomethylpyrimidine + 2-(2-Carboxy-4-methylthiazol-5-yl)ethyl phosphate -> CO2 + PPi + Thiamine phosphate  (cytosol)
   Genes: QUT89802.1

6. thiC (gene name), EC 4.1.99.17
   S-Adenosyl-L-methionine + AIR <-> CO + 5'-Deoxyadenosine + Formate + L-Methionine + H+ + 4-Amino-5-phosphomethyl-2-methylpyrimidine  (cytosol)
   Genes: QUT89801.1

7. ATP:thiamine diphosphotransferase, EC 2.7.6.2
   Thiamin + ATP -> TPP + AMP + H+  (cytosol)
   Genes: QUT88143.1

8. 1-Deoxy-D-xylulose-5-phosphate pyruvate-lyase (carboxylating), EC 2.2.1.7
   Pyruvate + H+ + Glyceraldehyde3-phosphate -> CO2 + 1-deoxy-D-xylulose5-phosphate  (cytosol)
   Genes: QUT93218.1

9. 2-(2-carboxy-4-methylthiazol-5-yl)ethyl phosphate isomerase, EC 5.3.99.10
   (2R,5Z)-4-methyl-5-[2-(phosphonatooxy)ethylidene]-2,5-dihydro-1,3-thiazole-2-carboxylate -> 2-(2-Carboxy-4-methylthiazol-5-yl)ethyl phosphate  (cytosol)
   Genes: QUT91171.1 or QUT89785.1

Subsystem: Thiamine metabolism